AGORA2 Streptococcus salivarius SK126: Glutamate metabolism
Organism: Streptococcus salivarius SK126
6 reactions and 8 genes.

1. D-Glutamate hydro-lyase (cyclizing) (GLUHL)
   D-Glutamate ⇌ 5-Oxo-D-proline + H2O  (cytosol)
   Genes: STRSA0001_RS08980 or WP_002885999.1

2. glutamate racemase (GLUR), EC 5.1.1.3
   D-Glutamate ⇌ L-glutamate  (cytosol)
   Genes: 596322.3.74.peg

3. L-Alanine Transaminase (ALATA_L), EC 2.6.1.2
   2-Oxoglutarate + L-alanine ⇌ L-glutamate + Pyruvate  (cytosol)
   Genes: 596322.3.725.peg

4. ATP:L-glutamate 1-phosphotransferase (G1PT)
   ATP + L-glutamate + H+ ⇌ ADP + L-Glutamyl 1-phosphate  (cytosol)
   Genes: WP_002884739.1 or STRSA0001_RS04560

5. Glutamine Synthetase (GLNS), EC 6.3.1.2
   ATP + L-glutamate + Ammonium → ADP + L-glutamine + H+ + phosphate  (cytosol)
   Genes: 596322.3.850_18.peg

6. glutamate dehydrogenase (NADP) (GLUDy), EC 1.4.1.4
   L-glutamate + H2O + NADP+ ⇌ 2-Oxoglutarate + H+ + NADPH + Ammonium  (cytosol)
   Genes: 596322.3.1377_8.peg